blankName (saracardoso/Metabolic_Models): Fatty acid activation (endoplasmic reticular)
Organism: Homo sapiens
55 reactions and 11 genes.

- AMP + lauroyl-CoA + PPi <=> ATP + CoA + lauric acid in the endoplasmic reticulum. MAR02942 (EC 6.2.1.3), encoded by ACSL4 or ACSBG1 or ACSL3 or ACSBG2 or SLC27A2 or ACSL1 or ACSL6 or ACSL5 or MEIKIN.
- AMP + PPi + tridecanoyl-CoA <=> ATP + CoA + tridecylic acid in the endoplasmic reticulum. MAR02943 (EC 6.2.1.3), encoded by ACSL4 or ACSBG1 or ACSL3 or ACSBG2 or SLC27A2 or ACSL1 or ACSL6 or ACSL5 or MEIKIN.
- AMP + myristoyl-CoA + PPi <=> ATP + CoA + myristic acid in the endoplasmic reticulum. MAR02944 (EC 6.2.1.3), encoded by ACSL4 or ACSBG1 or ACSL3 or ACSBG2 or SLC27A2 or ACSL1 or ACSL6 or ACSL5 or MEIKIN.
- 5-tetradecenoyl-CoA + AMP + PPi <=> ATP + CoA + physeteric acid in the endoplasmic reticulum. MAR02945 (EC 6.2.1.3), encoded by ACSL4 or ACSBG1 or ACSL3 or ACSBG2 or SLC27A2 or ACSL1 or ACSL6 or ACSL5 or MEIKIN.
- (9E)-tetradecenoic acid + ATP + CoA <=> (9E)-tetradecenoyl-CoA + AMP + PPi in the endoplasmic reticulum. MAR02946 (EC 6.2.1.3), encoded by ACSL4 or ACSBG1 or ACSL3 or ACSBG2 or SLC27A2 or ACSL1 or ACSL6 or ACSL5 or MEIKIN.
- (7Z)-tetradecenoic acid + ATP + CoA <=> (7Z)-tetradecenoyl-CoA + AMP + PPi in the endoplasmic reticulum. MAR02947 (EC 6.2.1.3), encoded by ACSL4 or ACSBG1 or ACSL3 or ACSBG2 or SLC27A2 or ACSL1 or ACSL6 or ACSL5 or MEIKIN.
- AMP + pentadecanoyl-CoA + PPi <=> ATP + CoA + pentadecylic acid in the endoplasmic reticulum. MAR02948 (EC 6.2.1.3), encoded by ACSL4 or ACSBG1 or ACSL3 or ACSBG2 or SLC27A2 or ACSL1 or ACSL6 or ACSL5 or MEIKIN.
- AMP + palmitoyl-CoA + PPi => ATP + CoA + palmitate in the endoplasmic reticulum. MAR02949 (EC 6.2.1.3), encoded by ACSL4 or ACSBG1 or ACSL3 or ACSBG2 or SLC27A2 or ACSL1 or ACSL6 or ACSL5 or MEIKIN. PMID 8584017, 10548543, 17379924, 17681178, 10548543. Closed in the default model.
- 7-hexadecenoyl-CoA + AMP + PPi <=> 7-palmitoleic acid + ATP + CoA in the endoplasmic reticulum. MAR02951 (EC 6.2.1.3), encoded by ACSL4 or ACSBG1 or ACSL3 or ACSBG2 or SLC27A2 or ACSL1 or ACSL6 or ACSL5 or MEIKIN.
- AMP + palmitoleoyl-CoA + PPi => ATP + CoA + palmitolate in the endoplasmic reticulum. MAR02952 (EC 6.2.1.3), encoded by ACSL4 or ACSBG1 or ACSL3 or ACSBG2 or SLC27A2 or ACSL1 or ACSL6 or ACSL5 or MEIKIN. PMID 8584017, 9784915, 10479480. Closed in the default model.
- AMP + heptadecanoyl-CoA + PPi <=> ATP + CoA + margaric acid in the endoplasmic reticulum. MAR02954 (EC 6.2.1.3), encoded by ACSL4 or ACSBG1 or ACSL3 or ACSBG2 or SLC27A2 or ACSL1 or ACSL6 or ACSL5 or MEIKIN.
- (10Z)-heptadecenoic acid + ATP + CoA <=> (10Z)-heptadecenoyl-CoA + AMP + PPi in the endoplasmic reticulum. MAR02955 (EC 6.2.1.3), encoded by ACSL4 or ACSBG1 or ACSL3 or ACSBG2 or SLC27A2 or ACSL1 or ACSL6 or ACSL5 or MEIKIN.
- 9-heptadecenoyl-CoA + AMP + PPi <=> 9-heptadecylenic acid + ATP + CoA in the endoplasmic reticulum. MAR02956 (EC 6.2.1.3), encoded by ACSL4 or ACSBG1 or ACSL3 or ACSBG2 or SLC27A2 or ACSL1 or ACSL6 or ACSL5 or MEIKIN.
- AMP + PPi + stearoyl-CoA <=> ATP + CoA + stearate in the endoplasmic reticulum. MAR02957 (EC 6.2.1.3), encoded by ACSL4 or ACSBG1 or ACOT2 or ACSL3 or ACSBG2 or SLC27A2 or ACSL1 or ACSL6 or ACOT4 or ACSL5 or MEIKIN. PMID 8584017.
- ATP + CoA + oleate => AMP + oleoyl-CoA + PPi in the endoplasmic reticulum. MAR02959 (EC 6.2.1.3), encoded by ACSL4 or ACSBG1 or ACSL3 or ACSBG2 or SLC27A2 or ACSL1 or ACSL6 or ACSL5 or MEIKIN. PMID 8584017. Closed in the default model.
- (9E)-octadecenoyl-CoA + AMP + PPi <=> ATP + CoA + elaidate in the endoplasmic reticulum. MAR02961 (EC 6.2.1.3), encoded by ACSL4 or ACSBG1 or ACSL3 or ACSBG2 or SLC27A2 or ACSL1 or ACSL6 or ACSL5 or MEIKIN.
- (13Z)-octadecenoic acid + ATP + CoA <=> (13Z)-octadecenoyl-CoA + AMP + PPi in the endoplasmic reticulum. MAR02962 (EC 6.2.1.3), encoded by ACSL4 or ACSBG1 or ACSL3 or ACSBG2 or SLC27A2 or ACSL1 or ACSL6 or ACSL5 or MEIKIN.
- AMP + cis-vaccenoyl-CoA + PPi <=> ATP + cis-vaccenic acid + CoA in the endoplasmic reticulum. MAR02963 (EC 6.2.1.3), encoded by ACSL4 or ACSBG1 or ACSL3 or ACSBG2 or SLC27A2 or ACSL1 or ACSL6 or ACSL5 or MEIKIN.
- (6Z,9Z)-octadecadienoic acid + ATP + CoA <=> (6Z,9Z)-octadecadienoyl-CoA + AMP + PPi in the endoplasmic reticulum. MAR02964 (EC 6.2.1.3), encoded by ACSL4 or ACSBG1 or ACSL3 or ACSBG2 or SLC27A2 or ACSL1 or ACSL6 or ACSL5 or MEIKIN.
- AMP + nonadecanoyl-CoA + PPi <=> ATP + CoA + nonadecylic acid in the endoplasmic reticulum. MAR02965 (EC 6.2.1.3), encoded by ACSL4 or ACSBG1 or ACSL3 or ACSBG2 or SLC27A2 or ACSL1 or ACSL6 or ACSL5 or MEIKIN.
- AMP + eicosanoyl-CoA + PPi <=> ATP + CoA + eicosanoate in the endoplasmic reticulum. MAR02966 (EC 6.2.1.3), encoded by ACSL4 or ACSBG1 or ACSL3 or ACSBG2 or SLC27A2 or ACSL1 or ACSL6 or ACSL5 or MEIKIN.
- (11Z)-eicosenoyl-CoA + AMP + PPi <=> ATP + cis-gondoic acid + CoA in the endoplasmic reticulum. MAR02967 (EC 6.2.1.3), encoded by ACSL4 or ACSBG1 or ACSL3 or ACSBG2 or SLC27A2 or ACSL1 or ACSL6 or ACSL5 or MEIKIN.
- (13Z)-eicosenoic acid + ATP + CoA <=> (13Z)-eicosenoyl-CoA + AMP + PPi in the endoplasmic reticulum. MAR02968 (EC 6.2.1.3), encoded by ACSL4 or ACSBG1 or ACSL3 or ACSBG2 or SLC27A2 or ACSL1 or ACSL6 or ACSL5 or MEIKIN.
- 9-eicosenoic acid + ATP + CoA <=> 9-eicosenoyl-CoA + AMP + PPi in the endoplasmic reticulum. MAR02969 (EC 6.2.1.3), encoded by ACSL4 or ACSBG1 or ACSL3 or ACSBG2 or SLC27A2 or ACSL1 or ACSL6 or ACSL5 or MEIKIN.
- (8Z,11Z)-eicosadienoyl-CoA + AMP + PPi <=> 8,11-eicosadienoic acid + ATP + CoA in the endoplasmic reticulum. MAR02970 (EC 6.2.1.3), encoded by ACSL4 or ACSBG1 or ACSL3 or ACSBG2 or SLC27A2 or ACSL1 or ACSL6 or ACSL5 or MEIKIN.
- (5Z,8Z,11Z)-eicosatrienoyl-CoA + AMP + PPi <=> ATP + CoA + mead acid in the endoplasmic reticulum. MAR02971 (EC 6.2.1.3), encoded by ACSL4 or ACSBG1 or ACSL3 or ACSBG2 or SLC27A2 or ACSL1 or ACSL6 or ACSL5 or MEIKIN.
- AMP + heneicosanoyl-CoA + PPi <=> ATP + CoA + henicosanoic acid in the endoplasmic reticulum. MAR02972 (EC 6.2.1.3), encoded by ACSL4 or ACSBG1 or ACSL3 or ACSBG2 or SLC27A2 or ACSL1 or ACSL6 or ACSL5 or MEIKIN.
- AMP + docosanoyl-CoA + PPi => ATP + behenic acid + CoA in the endoplasmic reticulum. MAR02973 (EC 6.2.1.3), encoded by ACSL4 or ACSBG1 or ACSL3 or ACSBG2 or SLC27A2 or ACSL1 or ACSL6 or ACSL5 or MEIKIN. Closed in the default model.
- (13Z)-docosenoyl-CoA + AMP + PPi <=> ATP + cis-erucic acid + CoA in the endoplasmic reticulum. MAR02974 (EC 6.2.1.3), encoded by ACSL4 or ACSBG1 or ACSL3 or ACSBG2 or SLC27A2 or ACSL1 or ACSL6 or ACSL5 or MEIKIN.
- (11Z)-docosenoyl-CoA + AMP + PPi <=> ATP + cis-cetoleic acid + CoA in the endoplasmic reticulum. MAR02975 (EC 6.2.1.3), encoded by ACSL4 or ACSBG1 or ACSL3 or ACSBG2 or SLC27A2 or ACSL1 or ACSL6 or ACSL5 or MEIKIN.
- AMP + PPi + tricosanoyl-CoA <=> ATP + CoA + tricosanoic acid in the endoplasmic reticulum. MAR02976 (EC 6.2.1.3), encoded by ACSL4 or ACSBG1 or ACSL3 or ACSBG2 or SLC27A2 or ACSL1 or ACSL6 or ACSL5 or MEIKIN.
- AMP + PPi + tetracosanoyl-CoA <=> ATP + CoA + lignocerate in the endoplasmic reticulum. MAR02977 (EC 6.2.1.3), encoded by ACSL4 or ACSBG1 or ACSL3 or ACSBG2 or SLC27A2 or ACSL1 or ACSL6 or ACSL5 or MEIKIN.
- (15Z)-tetracosenoyl-CoA + AMP + PPi <=> ATP + CoA + nervonic acid in the endoplasmic reticulum. MAR02978 (EC 6.2.1.3), encoded by ACSL4 or ACSBG1 or ACSL3 or ACSBG2 or SLC27A2 or ACSL1 or ACSL6 or ACSL5 or MEIKIN.
- AMP + hexacosanoyl-CoA + PPi <=> ATP + cerotic acid + CoA in the endoplasmic reticulum. MAR02979 (EC 6.2.1.3), encoded by ACSL4 or ACSBG1 or ACSL3 or ACSBG2 or SLC27A2 or ACSL1 or ACSL6 or ACSL5 or MEIKIN.
- AMP + hexacosenoyl-CoA + PPi <=> ATP + CoA + ximenic acid in the endoplasmic reticulum. MAR02980 (EC 6.2.1.3), encoded by ACSL4 or ACSBG1 or ACSL3 or ACSBG2 or SLC27A2 or ACSL1 or ACSL6 or ACSL5 or MEIKIN.
- AMP + linolenoyl-CoA + PPi => ATP + CoA + linolenate in the endoplasmic reticulum. MAR02981 (EC 6.2.1.3), encoded by ACSL4 or ACSBG1 or ACSL3 or ACSBG2 or SLC27A2 or ACSL1 or ACSL6 or ACSL5 or MEIKIN. Closed in the default model.
- (6Z,9Z,12Z,15Z)-octadecatetraenoyl-CoA + AMP + PPi <=> ATP + CoA + stearidonic acid in the endoplasmic reticulum. MAR02982 (EC 6.2.1.3), encoded by ACSL4 or ACSBG1 or ACSL3 or ACSBG2 or SLC27A2 or ACSL1 or ACSL6 or ACSL5 or MEIKIN.
- (8Z,11Z,14Z,17Z)-eicosatetraenoyl-CoA + AMP + PPi <=> ATP + CoA + omega-3-arachidonic acid in the endoplasmic reticulum. MAR02983 (EC 6.2.1.3), encoded by ACSL4 or ACSBG1 or ACSL3 or ACSBG2 or SLC27A2 or ACSL1 or ACSL6 or ACSL5 or MEIKIN.
- (5Z,8Z,11Z,14Z,17Z)-eicosapentaenoyl-CoA + AMP + PPi <=> ATP + CoA + EPA in the endoplasmic reticulum. MAR02984 (EC 6.2.1.3), encoded by ACSL4 or ACSBG1 or ACSL3 or ACSBG2 or SLC27A2 or ACSL1 or ACSL6 or ACSL5 or MEIKIN. PMID 10479480, 9784915, 10479480, 9784915.
- (7Z,10Z,13Z,16Z,19Z)-docosapentaenoyl-CoA + AMP + PPi <=> ATP + CoA + DPA in the endoplasmic reticulum. MAR02985 (EC 6.2.1.3), encoded by ACSL4 or ACSBG1 or ACSL3 or ACSBG2 or SLC27A2 or ACSL1 or ACSL6 or ACSL5 or MEIKIN.
- (9Z,12Z,15Z,18Z,21Z)-TPA + ATP + CoA <=> (9Z,12Z,15Z,18Z,21Z)-tetracosapentaenoyl-CoA + AMP + PPi in the endoplasmic reticulum. MAR02986 (EC 6.2.1.3), encoded by ACSL4 or ACSBG1 or ACSL3 or ACSBG2 or SLC27A2 or ACSL1 or ACSL6 or ACSL5 or MEIKIN.
- (6Z,9Z,12Z,15Z,18Z,21Z)-THA + ATP + CoA <=> (6Z,9Z,12Z,15Z,18Z,21Z)-tetracosahexaenoyl-CoA + AMP + PPi in the endoplasmic reticulum. MAR02987 (EC 6.2.1.3), encoded by ACSL4 or ACSBG1 or ACSL3 or ACSBG2 or SLC27A2 or ACSL1 or ACSL6 or ACSL5 or MEIKIN. PMID 9784915, 9784915.
- (4Z,7Z,10Z,13Z,16Z,19Z)-docosahexaenoyl-CoA + AMP + PPi <=> ATP + CoA + DHA in the endoplasmic reticulum. MAR02988 (EC 6.2.1.3), encoded by ACSL4 or ACSBG1 or ACSL3 or ACSBG2 or SLC27A2 or ACSL1 or ACSL6 or ACSL5 or MEIKIN.
- (11Z,14Z,17Z)-eicosatrienoic acid + ATP + CoA <=> (11Z,14Z,17Z)-eicosatrienoyl-CoA + AMP + PPi in the endoplasmic reticulum. MAR02989 (EC 6.2.1.3), encoded by ACSL4 or ACSBG1 or ACSL3 or ACSBG2 or SLC27A2 or ACSL1 or ACSL6 or ACSL5 or MEIKIN.
- 13,16,19-docosatrienoic acid + ATP + CoA <=> 13,16,19-docosatrienoyl-CoA + AMP + PPi in the endoplasmic reticulum. MAR02990 (EC 6.2.1.3), encoded by ACSL4 or ACSBG1 or ACSL3 or ACSBG2 or SLC27A2 or ACSL1 or ACSL6 or ACSL5 or MEIKIN.
- AMP + linoleoyl-CoA + PPi => ATP + CoA + linoleate in the endoplasmic reticulum. MAR02991 (EC 6.2.1.3), encoded by ACSL4 or ACSBG1 or ACSL3 or ACSBG2 or SLC27A2 or ACSL1 or ACSL6 or ACSL5 or MEIKIN. PMID 8584017. Closed in the default model.
- AMP + gamma-linolenoyl-CoA + PPi => ATP + CoA + gamma-linolenate in the endoplasmic reticulum. MAR02992 (EC 6.2.1.3), encoded by ACSL4 or ACSBG1 or ACSL3 or ACSBG2 or SLC27A2 or ACSL1 or ACSL6 or ACSL5 or MEIKIN. PMID 8584017. Closed in the default model.
- AMP + dihomo-gamma-linolenoyl-CoA + PPi => ATP + CoA + dihomo-gamma-linolenate in the endoplasmic reticulum. MAR02994 (EC 6.2.1.3), encoded by ACSL4 or ACSBG1 or ACSL3 or ACSBG2 or SLC27A2 or ACSL1 or ACSL6 or ACSL5 or MEIKIN. Closed in the default model.
- AMP + arachidonyl-CoA + PPi => arachidonate + ATP + CoA in the endoplasmic reticulum. MAR02996 (EC 6.2.1.3), encoded by ACSL4 or ACSBG1 or ACSL3 or ACSBG2 or SLC27A2 or ACSL1 or ACSL6 or ACSL5 or MEIKIN. PMID 8584017, 12525535, 11889465. Closed in the default model.
- (7Z,10Z,13Z,16Z)-docosatetraenoyl-CoA + AMP + PPi <=> adrenic acid + ATP + CoA in the endoplasmic reticulum. MAR02998 (EC 6.2.1.3), encoded by ACSL4 or ACSBG1 or ACSL3 or ACSBG2 or SLC27A2 or ACSL1 or ACSL6 or ACSL5 or MEIKIN.
- (9Z,12Z,15Z,18Z)-TTA + ATP + CoA <=> (9Z,12Z,15Z,18Z)-tetracosatetraenoyl-CoA + AMP + PPi in the endoplasmic reticulum. MAR02999 (EC 6.2.1.3), encoded by ACSL4 or ACSBG1 or ACSL3 or ACSBG2 or SLC27A2 or ACSL1 or ACSL6 or ACSL5 or MEIKIN.
- (6Z,9Z,12Z,15Z,18Z)-TPA + ATP + CoA <=> (6Z,9Z,12Z,15Z,18Z)-tetracosapentaenoyl-CoA + AMP + PPi in the endoplasmic reticulum. MAR03000 (EC 6.2.1.3), encoded by ACSL4 or ACSBG1 or ACSL3 or ACSBG2 or SLC27A2 or ACSL1 or ACSL6 or ACSL5 or MEIKIN. PMID 10479480, 9784915, 10479480, 9784915.
- (4Z,7Z,10Z,13Z,16Z)-DPA + ATP + CoA <=> (4Z,7Z,10Z,13Z,16Z)-docosapentaenoyl-CoA + AMP + PPi in the endoplasmic reticulum. MAR03001 (EC 6.2.1.3), encoded by ACSL4 or ACSBG1 or ACSL3 or ACSBG2 or SLC27A2 or ACSL1 or ACSL6 or ACSL5 or MEIKIN.
- (11Z,14Z)-eicosadienoic acid + ATP + CoA <=> (11Z,14Z)-eicosadienoyl-CoA + AMP + PPi in the endoplasmic reticulum. MAR03002 (EC 6.2.1.3), encoded by ACSL4 or ACSBG1 or ACSL3 or ACSBG2 or SLC27A2 or ACSL1 or ACSL6 or ACSL5 or MEIKIN.
- (13Z,16Z)-docosadienoic acid + ATP + CoA <=> (13Z,16Z)-docosadienoyl-CoA + AMP + PPi in the endoplasmic reticulum. MAR03003 (EC 6.2.1.3), encoded by ACSL4 or ACSBG1 or ACSL3 or ACSBG2 or SLC27A2 or ACSL1 or ACSL6 or ACSL5 or MEIKIN.